# De Novo Triacylglycerol Biosynthesis TG(16:1(9Z)/20:5(5Z,8Z,11Z,14Z,17Z)/22:0) (SMP0074493, PW075509)

Organism: Bos taurus
Category: Metabolite Pathway / Metabolic

## Description
A triglyceride (TG, triacylglycerol, TAG, or triacylglyceride) is an ester derived from glycerol and three fatty acids. Triglycerides are the main constituents of body fat in humans and other animals, as well as vegetable fat. They are also present in the blood to enable the bidirectional transference of adipose fat and blood glucose from the liver, and are a major component of human skin oils (Wikipedia). De novo biosynthesis of triglycerides is also known as the phosphatidic acid pathway, and it is mainly associated with the liver and adipose tissue. All membrane-localized enzymes are coloured dark green in the image. First, dihydroxyacetone phosphate (or glycerone phosphate) from glycolysis is used by the cytosolic enzyme glycerol-3-phosphate dehydrogenase [NAD(+)] to synthesize sn-glycerol 3-phosphate. Second, the mitochondrial outer membrane enzyme glycerol-3-phosphate acyltransferase esterifies an acyl-group to the sn-1 position of sn-glycerol 3-phosphate to form 1-acyl-sn-glycerol 3-phosphate (lysophosphatidic acid or LPA). The next three steps are localized to the endoplasmic reticulum membrane. The enzyme 1-acyl-sn-glycerol-3-phosphate acyltransferase converts LPA into phosphatidic acid (1,2-diacyl-sn-glycerol 3-phosphate) by esterifying an acyl-group to the sn-2 position of the glycerol backbone. Next, magnesium-dependent phosphatidate phosphatase catalyzes the conversion of phosphatidic acid into diacylglycerol. Last, the enzyme diacylglycerol O-acyltransferase synthesizes triacylglycerol from diacylglycerol and a fatty acyl-CoA.

## Proteins
Glycerol-3-phosphate dehydrogenase [NAD(+)], cytoplasmic (GPD1, Q5EA88); Dihydroxyacetone phosphate acyltransferase (GNPAT, A4IF87); Lipin 1 (LPIN1, E1BPE8); Diacylglycerol O-acyltransferase 1 (DGAT1, Q8MK44); 1-acyl-sn-glycerol-3-phosphate acyltransferase alpha (AGPAT1, Q95JH2)

## Metabolites
Coenzyme A; DG(16:1(9Z)/20:5(5Z,8Z,11Z,14Z,17Z)/0:0); Dihydroxyacetone phosphate; Docosanoyl-CoA; Eicosapentaenoyl-CoA; Glycerol 3-phosphate; Hydrogen Ion; LPA(16:1(9Z)/0:0); NAD; NADH; PA(16:1(9Z)/20:5(5Z,8Z,11Z,14Z,17Z)); Palmitoleyl-CoA; Phosphate; TG(16:1(9Z)/20:5(5Z,8Z,11Z,14Z,17Z)/22:0); Water

## Reactions and transport
1. NADH + Dihydroxyacetone phosphate + Hydrogen Ion => NAD + Glycerol 3-phosphate; catalysed by Glycerol-3-phosphate dehydrogenase [NAD(+)], cytoplasmic (GPD1)
2. Palmitoleyl-CoA + Glycerol 3-phosphate => Coenzyme A + LPA(16:1(9Z)/0:0); catalysed by Dihydroxyacetone phosphate acyltransferase (GNPAT)
3. Transport: LPA(16:1(9Z)/0:0) [Mitochondrial Outer Membrane] => LPA(16:1(9Z)/0:0) [Endoplasmic Reticulum Membrane]
4. Eicosapentaenoyl-CoA + LPA(16:1(9Z)/0:0) => Coenzyme A + PA(16:1(9Z)/20:5(5Z,8Z,11Z,14Z,17Z)); catalysed by 1-acyl-sn-glycerol-3-phosphate acyltransferase alpha (AGPAT1)
5. Water + PA(16:1(9Z)/20:5(5Z,8Z,11Z,14Z,17Z)) => DG(16:1(9Z)/20:5(5Z,8Z,11Z,14Z,17Z)/0:0) + Phosphate; catalysed by Lipin 1 (LPIN1)
6. Docosanoyl-CoA + DG(16:1(9Z)/20:5(5Z,8Z,11Z,14Z,17Z)/0:0) => Coenzyme A + TG(16:1(9Z)/20:5(5Z,8Z,11Z,14Z,17Z)/22:0); catalysed by Diacylglycerol O-acyltransferase 1 (DGAT1)

## Linked pathways
Glycolysis via Dihydroxyacetone phosphate

## References
PMID 8944226, PMID 16305752, PMID 11860120, PMID 19393038, PMID 11827942, PMID 12077321